AGORA2 Streptococcus agalactiae CCUG 44077: Ascorbate and aldarate metabolism
Organism: Streptococcus agalactiae CCUG 44077
3 reactions and 5 genes.

reaction | equation | compartment | EC | gene rule | PMID
ASCBPL: L-ascorbate 6-phosphate lactonase | L-ascorbate-6-phosphate + H2O -> 3-keto-L-gulonate-6-phosphate + H+ | cytosol | 3.1.1.- | SAG0070_RS116100 | -
GALCTD: galactarate dehydratase | D-Galactarate -> 5-Dehydro-4-deoxy-D-glucarate + H2O | cytosol | 4.2.1.42 | SAG0070_RS119950 or WP_000134275.1 or SAG0070_RS113340 | -
LGCN14LACH: L-Gulono-1,4-lactone lactonohydrolase | L-gulono-1,4-lactone + H2O <-> L-gulonate + H+ | cytosol | - | WP_000240202.1 | -